One subsystem of Path2Models BMID000000142820, a genome-scale metabolic model of Thalassolituus oleivorans MIL-1: 29 reactions and 26 genes.
The model assigns no subsystems; reactions are grouped by the KEGG pathway of their KEGG reaction, so a group may be only a fragment of its pathway. Arrows are two-way because the pipeline did not curate directions.

1. ATP:L-aspartate 4-phosphotransferase, EC 2.7.2.4
   ATP + L-aspartate(1-) <-> 4-phosphonato-L-aspartic acid(2-) + ADP  (intracellular)
   Genes: TOL_RS02175 [TOL_0447] or TOL_RS17095 [TOL_3539]
   KEGG R00480

2. L-Aspartate-4-semialdehyde:NADP+ oxidoreductase (phosphorylating), EC 1.2.1.11
   H(+) + 4-phosphonato-L-aspartic acid(2-) + NADPH <-> L-aspartate 4-semialdehyde + NADP(+) + phosphate  (intracellular)
   Genes: asd [TOL_1531]
   KEGG R02291

3. L-Homoserine:NAD+ oxidoreductase, EC 1.1.1.3
   H(+) + NADH(2-) + L-aspartate 4-semialdehyde <-> L-homoserine zwitterion + NAD(+)  (intracellular)
   Genes: TOL_RS11605 [TOL_2405]
   KEGG R01773

4. L-homoserine:NADP+ oxidoreductase, EC 1.1.1.3
   H(+) + L-aspartate 4-semialdehyde + NADPH <-> L-homoserine zwitterion + NADP(+)  (intracellular)
   Genes: TOL_RS11605 [TOL_2405]
   KEGG R01775

5. Acetyl-CoA:L-homoserine O-acetyltransferase, EC 2.3.1.31
   CoA + O-acetyl-L-homoserine zwitterion <-> acetyl-CoA(4-) + L-homoserine zwitterion  (intracellular)
   Genes: metX [TOL_3531]
   KEGG R01776

6. acetyl-CoA:L-serine O-acetyltransferase, EC 2.3.1.30
   CoA + O-acetyl-L-serine zwitterion <-> acetyl-CoA(4-) + L-serine  (intracellular)
   Genes: cysE [TOL_0945] or TOL_RS10630 [TOL_2203] or TOL_RS10670 [TOL_2211] or TOL_RS10675 [TOL_2212]
   KEGG R00586

7. S-methyl-5-thio-D-ribulose-1-phosphate hydro-lyase, EC 4.2.1.109
   H2O + 5-(methylsulfanyl)-2,3-dioxopentyl phosphate(2-) <-> S-methyl-5-thio-D-ribulose 1-phosphate(2-)  (intracellular)
   Genes: TOL_RS14520 [TOL_3008]
   KEGG R07392

8. 5-Methylthio-5-deoxy-D-ribose-1-phosphate ketol-isomerase, EC 5.3.1.23
   S-methyl-5-thio-alpha-D-ribose 1-phosphate(2-) <-> S-methyl-5-thio-D-ribulose 1-phosphate(2-)  (intracellular)
   Genes: mtnA [TOL_3007]
   KEGG R04420

9. S-methyl-5'-thioadenosine:phosphate S-methyl-5-thio-alpha-D-ribosyl-transferase, EC 2.4.2.28
   adenine + S-methyl-5-thio-alpha-D-ribose 1-phosphate(2-) <-> 5'-S-methyl-5'-thioadenosine + phosphate  (intracellular)
   Genes: TOL_RS10035 [TOL_2082]
   KEGG R01402

10. S-adenosylmethioninamine:putrescine 3-aminopropyltransferase, EC 2.5.1.16
   H(+) + spermidine(3+) + 5'-S-methyl-5'-thioadenosine <-> putrescine + S-adenosylmethioninaminium  (intracellular)
   Genes: speE [TOL_0021] or TOL_RS00320 [TOL_0066]
   KEGG R01920

11. S-adenosyl-L-methionine carboxy-lyase [(5-deoxy-5-adenosyl)(3-aminopropyl)methylsulfonium-forming], EC 4.1.1.50
   H(+) + S-adenosyl-L-methionine <-> CO(2) + S-adenosylmethioninaminium  (intracellular)
   Genes: speD [TOL_0656]
   KEGG R00178

12. S-adenosylmethioninamine:spermidine 3-aminopropyltransferase, EC 2.5.1.16, 2.5.1.22
   H(+) + 5'-S-methyl-5'-thioadenosine + spermine(4+) <-> spermidine(3+) + S-adenosylmethioninaminium  (intracellular)
   Genes: speE [TOL_0021] or TOL_RS00320 [TOL_0066]
   KEGG R02869

13. S-Adenosyl-L-homocysteine hydrolase, EC 3.3.1.1
   S-adenosyl-L-homocysteine + H2O <-> homocysteine zwitterion + adenosine  (intracellular)
   Genes: ahcY [TOL_0288]
   KEGG R00192

14. O4-succinyl-L-homoserine:hydrogen sulfide S-(3-amino-3-carboxypropyl)transferase, EC 2.5.1.-, 2.5.1.48, 4.2.99.9
   O-succinyl-L-homoserinate(1-) + hydrogen sulfide <-> homocysteine zwitterion + succinate(2-)  (intracellular)
   Genes: TOL_RS07435 [TOL_1543]
   KEGG R01288

15. 5-Methyltetrahydrofolate:L-homocysteine S-methyltransferase, EC 2.1.1.13, 2.1.1.14
   L-methionine zwitterion + (6S)-5,6,7,8-tetrahydrofolate <-> homocysteine zwitterion + 5-methyltetrahydrofolate(2-)  (intracellular)
   Genes: metH [TOL_1830] or metE [TOL_1380]
   KEGG R00946

16. 5-Methyltetrahydropteroyltri-L-glutamate:L-homocysteine S-methyltransferase, EC 2.1.1.14
   homocysteine zwitterion + 5-methyltetrahydropteroyltri-L-glutamate(4-) <-> tetrahydropteroyltri-L-glutamate(4-) + L-methionine zwitterion  (intracellular)
   Genes: metE [TOL_1380] or metH [TOL_1830]
   KEGG R04405

17. ATP:L-methionine S-adenosyltransferase, EC 2.5.1.6
   H2O + ATP + L-methionine zwitterion <-> diphosphate(3-) + S-adenosyl-L-methionine + phosphate  (intracellular)
   Genes: metK [TOL_0289]
   KEGG R00177

18. S-Adenosyl-L-methionine:L-homocysteine S-methyltransferase, EC 2.1.1.-, 2.1.1.10
   H(+) + S-adenosyl-L-homocysteine + L-methionine zwitterion <-> homocysteine zwitterion + S-adenosyl-L-methionine  (intracellular)
   Genes: metE [TOL_1380] or metH [TOL_1830]
   KEGG R00650

19. Trimethylaminoacetate:L-homosysteine S-methyltransferase, EC 2.1.1.5
   homocysteine zwitterion + betaine <-> N,N-dimethylglycine zwitterion + L-methionine zwitterion  (intracellular)
   Genes: metE [TOL_1380] or metH [TOL_1830]
   KEGG R02821

20. 2-hydroxy-5-(methylthio)-3-oxopent-1-enyl phosphate phosphohydrolase, EC 3.1.3.77, 3.1.3.87
   H2O + 5-(methylsulfanyl)-2,3-dioxopentyl phosphate(2-) <-> H(+) + 1,2-dihydroxy-3-keto-5-methylthiopentene + phosphate  (intracellular)
   Genes: mtnC [TOL_3010]
   KEGG R07394, R07395

21. 1,2-dihydroxy-5-(methylthio)pent-1-en-3-one:oxygen oxidoreductase (formate-forming), EC 1.13.11.54
   H(+) + 4-methylthio-2-oxobutanoate + formate <-> dioxygen + 1,2-dihydroxy-3-keto-5-methylthiopentene  (intracellular)
   Genes: TOL_RS14525 [TOL_3009]
   KEGG R07364

22. 1,2-dihydroxy-5-(methylthio)pent-1-en-3-one:oxygen oxidoreductase (formate- and CO-forming), EC 1.13.11.53
   H(+) + dioxygen + 1,2-dihydroxy-3-keto-5-methylthiopentene <-> H(+) + 3-(methylthio)propionate + carbon monoxide(1+) + formate  (intracellular)
   Genes: TOL_RS14525 [TOL_3009]
   KEGG R07363

23. O3-acetyl-L-serine:hydrogen-sulfide 2-amino-2-carboxyethyltransferase, EC 2.5.1.47, 2.5.1.49, 2.5.1.65, 4.2.99.8
   acetate + L-cysteine zwitterion <-> O-acetyl-L-serine zwitterion + hydrogen sulfide  (intracellular)
   Genes: cysM [TOL_0927] or cysK [TOL_1051]
   KEGG R00897

24. O3-Acetyl-L-serine acetate-lyase (adding hydrogen sulfide), EC 2.5.1.47, 2.5.1.48
   H(+) + S-sulfo-L-cysteine + acetate <-> trioxidosulfanidosulfate(1-) + O-acetyl-L-serine zwitterion  (intracellular)
   Genes: cysM [TOL_0927]
   KEGG R03132

25. 3-Mercaptopyruvate:cyanide sulfurtransferase, EC 2.8.1.2
   pyruvate + trioxidosulfanidosulfate(1-) <-> 3-mercaptopyruvate + HSO(3)(-)  (intracellular)
   Genes: TOL_RS14660 [TOL_3037]
   KEGG R03105

26. L-cysteine:2-oxoglutarate aminotransferase, EC 2.6.1.1
   2-oxoglutarate + L-cysteine zwitterion <-> 3-mercaptopyruvate + glutamate(1-)  (intracellular)
   Genes: TOL_RS10880 [TOL_2257]
   KEGG R00896

27. L-Cysteine:2-oxoglutarate aminotransferase, EC 2.6.1.1, 2.6.1.3
   2-oxoglutarate + L-cysteine zwitterion <-> 3-mercaptopyruvate + L-glutamate  (intracellular)
   Genes: TOL_RS10880 [TOL_2257]
   KEGG R00895

28. L-cysteate:2-oxoglutarate aminotransferase, EC 2.6.1.1
   2-oxoglutarate + L-cysteate(1-) <-> 3-sulfonatopyruvate(2-) + L-glutamate  (intracellular)
   Genes: TOL_RS10880 [TOL_2257]
   KEGG R02433

29. 3-sulfino-L-alanine:2-oxoglutarate aminotransferase, EC 2.6.1.-, 2.6.1.1
   2-oxoglutarate + 3-sulfino-L-alanine <-> 3-sulfinyl-pyruvate + L-glutamate  (intracellular)
   Genes: TOL_RS10880 [TOL_2257]
   KEGG R02619

Subsystem: Cysteine and methionine metabolism